KBase model GCF_000471025.2: Peptidoglycan biosynthesis
Organism: Chlamydia gallinacea 08-1274/3
5 reactions and 2 genes.
The model file names no subsystems; reactions are grouped by the subsystem or pathway that their identifiers have in BiGG, VMH, KEGG or MetaCyc, so a group may be only a fragment of its pathway.

- H2O + Bactoprenyl diphosphate => Phosphate + 2 H+ + Undecaprenylphosphate in the cytosol. Undecaprenyl-diphosphate phosphohydrolase (EC 3.6.1.27), no gene assigned. KEGG R05627.
- Undecaprenylphosphate + UDPMurAc(oyl-L-Ala-D-gamma-Glu-L-Lys-D-Ala-D-Ala) <=> UMP + MurAc(oyl-L-Ala-D-gamma-Glu-L-Lys-D-Ala-D-Ala)-diphospho- undecaprenol in the cytosol. UDPMurAc(oyl-L-Ala-D-gamma-Glu-L-Lys-D-Ala-D-Ala):undecaprenyl-phosphate phospho-N-acetylmuramoyl-pentapeptide-transferase (EC 2.7.8.13), encoded by mraY [M787_RS01145]. KEGG R05629.
- Undecaprenylphosphate + UDP-N-acetylmuramoyl-L-alanyl-D-glutamyl-6-carboxy-L-lysyl-D-alanyl- D-alanine <=> UMP + Undecaprenyl-diphospho-N-acetylmuramoyl-L-alanyl-D-glutamyl-meso-2-6-diaminopimeloyl-D-alanyl-D-alanine in the cytosol. UDP-N-acetylmuramoyl-L-alanyl-gamma-D-glutamyl-meso-2,6-diaminopimeloyl-D-alanyl-D-alanine:undecaprenyl-phosphate phospho-N-acetylmuramoyl-pentapeptide-transferase (EC 2.7.8.13), encoded by mraY [M787_RS01145]. KEGG R05630.
- UDP-N-acetylglucosamine + Undecaprenyl-diphospho-N-acetylmuramoyl-L-alanyl-D-glutamyl-meso-2-6-diaminopimeloyl-D-alanyl-D-alanine <=> UDP + Undecaprenyl-diphospho-N-acetylmuramoyl--N-acetylglucosamine-L-ala-D-glu-meso-2-6-diaminopimeloyl-D-ala-D-ala in the cytosol. UDP-N-acetyl-D-glucosamine:undecaprenyl-diphospho-N-acetylmuramoyl-L-alanyl-gamma-D-glutamyl-meso-2,6-diaminopimeloyl-D-alanyl-D-alanine 4-beta-N-acetylglucosaminlytransferase (EC 2.4.1.227), encoded by murG [M787_RS01125]. KEGG R05032.
- UDP-N-acetylglucosamine + MurAc(oyl-L-Ala-D-gamma-Glu-L-Lys-D-Ala-D-Ala)-diphospho- undecaprenol <=> UDP + Undecaprenyl-diphospho-N-acetylmuramoyl-(N-acetylglucosamine)-L-alanyl-gamma-D-glutamyl-L-lysyl-D-alanyl-D-alanine in the cytosol. UDP-N-acetyl-D-glucosamine:N-acetyl-alpha-D-muramyl(oyl-L-Ala-gamma-D-Glu-L-Lys-D-Ala-D-Ala)-diphosphoundecaprenol 4-beta-N-acetylglucosaminlytransferase (EC 2.4.1.227), encoded by murG [M787_RS01125]. KEGG R05662.